# Cardiolipin Biosynthesis CL(16:0/16:0/18:2(9Z,12Z)/16:1(8Z)) (SMP0636862)

Organism: Rattus norvegicus
Category: Metabolite Pathway / Metabolic
Propagated by homology from SMP0205979

## Summary
Cardiolipin (CL) is an important component of the inner mitochondrial membrane where it constitutes about 20% of the total lipid composition. It is essential for the optimal function of numerous enzymes that are involved in mitochondrial energy metabolism (Wikipedia). Cardiolipin biosynthesis occurs mainly in the mitochondria, but there also exists an alternative synthesis route for CDP-diacylglycerol that takes place in the endoplasmic reticulum. This second route may supplement this pathway. All membrane-localized enzymes are coloured dark green in the image. First, dihydroxyacetone phosphate (or glycerone phosphate) from glycolysis is used by the cytosolic enzyme glycerol-3-phosphate dehydrogenase [NAD(+)] to synthesize sn-glycerol 3-phosphate. Second, the mitochondrial outer membrane enzyme glycerol-3-phosphate acyltransferase esterifies an acyl-group to the sn-1 position of sn-glycerol 3-phosphate to form 1-acyl-sn-glycerol 3-phosphate (lysophosphatidic acid or LPA). Third, the enzyme 1-acyl-sn-glycerol-3-phosphate acyltransferase converts LPA into phosphatidic acid (PA or 1,2-diacyl-sn-glycerol 3-phosphate) by esterifying an acyl-group to the sn-2 position of the glycerol backbone. PA is then transferred to the inner mitochondrial membrane to continue cardiolipin synthesis. Fourth, magnesium-dependent phosphatidate cytidylyltransferase catalyzes the conversion of PA into CDP-diacylglycerol. Fifth, CDP-diacylglycerol--glycerol-3-phosphate 3-phosphatidyltransferase synthesizes phosphatidylglycerophosphate (PGP). Sixth, phosphatidylglycerophosphatase and protein-tyrosine phosphatase dephosphorylates PGP to form phosphatidylglycerol (PG). Last, cardiolipin synthase catalyzes the synthesis of cardiolipin by transferring a phosphatidyl group from a second CDP-diacylglycerol to PG. It requires a divalent metal cation cofactor.

## References
PMID 15057822